A KEGG organism pathway
Organism: Rhodococcus pyridinivorans TG9 (Prokaryotes > Bacteria > Actinomycetota > Rhodococcus)
Projected from a reference pathway through KEGG orthologs, so not all of it need apply to this organism.

[Reactions]
  di-trans,poly-cis-Undecaprenyl diphosphate => di-trans,poly-cis-Undecaprenyl phosphate. di-trans,poly-cis-Undecaprenyl diphosphate + H2O <=> di-trans,poly-cis-Undecaprenyl phosphate + Orthophosphate (R05627, EC 3.6.1.27). Catalysed by undecaprenyl-diphosphatase: CEJ39_13640.
  UDP-N-acetyl-D-glucosamine + di-trans,poly-cis-Undecaprenyl phosphate => N-Acetyl-alpha-D-glucosaminyl-diphospho-ditrans,octacis-undecaprenol. UDP-N-acetyl-D-glucosamine + di-trans,poly-cis-Undecaprenyl phosphate <=> N-Acetyl-alpha-D-glucosaminyl-diphospho-ditrans,octacis-undecaprenol + UMP (R12859, EC 2.7.8.33). Catalysed by UDP-GlcNAc:undecaprenyl-phosphate/decaprenyl-phosphate GlcNAc-1-phosphate transferase: CEJ39_10530.

Name of this pathway: Teichoic acid biosynthesis - Rhodococcus pyridinivorans TG9
KEGG pathway rby00552
Class: Metabolism > Glycan biosynthesis and metabolism
